Gut microbiome atlas model msp_0105: genome-scale metabolic model of Ruminococcus sp. CAG:177 (metagenomic species pangenome msp_0105)
An automatically built model of a metagenomic species pangenome from the Human Gut Microbiome Atlas. It has no gene rules.

The model has 1594 reactions, 1594 metabolites and 0 genes. Metabolites by compartment: cytosol 1441, boundary 152, extracellularC 1.
The model file names no subsystems; reactions are grouped by the subsystem or pathway that their identifiers have in BiGG, VMH, KEGG or MetaCyc, so a group may be only a fragment of its pathway.

Subsystems (reactions, genes):
- Reactions with no subsystem: 445, 0
- Transport: 163, 0
- Exchange and demand reactions: 143, 0
- Purine metabolism: 65, 0
- Pyrimidine metabolism: 51, 0
- Glycolysis / Gluconeogenesis: 26, 0
- Arginine and proline metabolism: 24, 0
- Fatty acid biosynthesis: 24, 0
- Amino sugar and nucleotide sugar metabolism: 22, 0
- Porphyrin and chlorophyll metabolism: 22, 0
- Cysteine and methionine metabolism: 22, 0
- Glycine, serine and threonine metabolism: 19, 0
- Aminoacyl-tRNA biosynthesis: 18, 0
- Pentose and glucuronate interconversions: 17, 0
- Ubiquinone and other terpenoid-quinone biosynthesis: 16, 0
- Terpenoid backbone biosynthesis: 16, 0
- Starch and sucrose metabolism: 15, 0
- Galactose metabolism: 15, 0
- Lysine biosynthesis: 14, 0
- Fructose and mannose metabolism: 14, 0
- One carbon pool by folate: 14, 0
- Pentose phosphate pathway: 14, 0
- Nicotinate and nicotinamide metabolism: 13, 0
- Pyruvate metabolism: 13, 0
- Folate biosynthesis: 13, 0
- Glycerophospholipid metabolism: 13, 0
- Pantothenate and CoA biosynthesis: 12, 0
- Alanine, aspartate and glutamate metabolism: 12, 0
- Glyoxylate and dicarboxylate metabolism: 12, 0
- Phenylalanine, tyrosine and tryptophan biosynthesis: 12, 0
- Glycerolipid metabolism: 12, 0
- Drug metabolism - other enzymes: 11, 0
- Phenylalanine metabolism: 10, 0
- Tryptophan metabolism: 10, 0
- Peptidoglycan biosynthesis: 10, 0
- Thiamine metabolism: 9, 0
- Propanoate metabolism: 9, 0
- Valine, leucine and isoleucine biosynthesis: 9, 0
- Methane metabolism: 8, 0
- Citrate cycle (TCA cycle): 8, 0
- Riboflavin metabolism: 7, 0
- Streptomycin biosynthesis: 7, 0
- Butanoate metabolism: 7, 0
- Lipopolysaccharide biosynthesis: 7, 0
- Glutathione metabolism: 6, 0
- Valine, leucine and isoleucine degradation: 6, 0
- Sphingolipid metabolism: 6, 0
- Phenylpropanoid biosynthesis: 6, 0
- Benzoate degradation: 6, 0
- Chloroalkane and chloroalkene degradation: 6, 0
- Nitrogen metabolism: 5, 0
- Vitamin B6 metabolism: 5, 0
- Lysine degradation: 5, 0
- Biotin metabolism: 5, 0
- Inositol phosphate metabolism: 5, 0
- Tyrosine metabolism: 5, 0
- Selenocompound metabolism: 5, 0
- Phosphonate and phosphinate metabolism: 4, 0
- Histidine metabolism: 4, 0
- Primary bile acid biosynthesis: 4, 0
- Ether lipid metabolism: 4, 0
- Taurine and hypotaurine metabolism: 3, 0
- D-Glutamine and D-glutamate metabolism: 3, 0
- D-Alanine metabolism: 3, 0
- beta-Alanine metabolism: 3, 0
- Sulfur metabolism: 3, 0
- Ascorbate and aldarate metabolism: 3, 0
- D-Arginine and D-ornithine metabolism: 3, 0
- Nitrotoluene degradation: 3, 0
- Synthesis and degradation of ketone bodies: 2, 0
- Carbon fixation in photosynthetic organisms: 2, 0
- L-idonate degradation: 2, 0
- Cyanoamino acid metabolism: 2, 0
- Aminobenzoate degradation: 2, 0
- Monoterpenoid biosynthesis: 2, 0
- Steroid biosynthesis: 2, 0
- Styrene degradation: 2, 0
- Butirosin and neomycin biosynthesis: 2, 0
- Limonene and pinene degradation: 2, 0
- Biosynthesis of ansamycins: 2, 0
- Naphthalene degradation: 2, 0
- adenosylcobalamin biosynthesis II (aerobic): 2, 0
- glycine betaine biosynthesis IV (from glycine): 2, 0
- Fatty Acid Degradation: 2, 0
- (aminomethyl)phosphonate degradation: 1, 0
- nylon-6 oligomer degradation: 1, 0
- pyruvate fermentation to acetate and lactate I: 1, 0
- superoxide radicals degradation: 1, 0
- glucose and glucose-1-phosphate degradation: 1, 0
- superpathway of chorismate metabolism: 1, 0
- S-methyl-5-thio-alpha-D-ribose 1-phosphate degradation II: 1, 0
- sorbitol biosynthesis II: 1, 0
- beta-alanine biosynthesis II: 1, 0
- succinoglycan biosynthesis: 1, 0
- D-arabinose degradation II: 1, 0
- sedoheptulose bisphosphate bypass: 1, 0
- L-lysine biosynthesis I: 1, 0
- glycocholate metabolism (bacteria): 1, 0
- methylglyoxal degradation VI: 1, 0
- superpathway of seleno-compound metabolism: 1, 0
- Caprolactam degradation: 1, 0
- Steroid hormone biosynthesis: 1, 0
- lactose degradation II: 1, 0
- Chlorocyclohexane and chlorobenzene degradation: 1, 0
- Ethylbenzene degradation: 1, 0
- acetyl-CoA fermentation to butanoate II: 1, 0
- Indole alkaloid biosynthesis: 1, 0
- Xylene degradation: 1, 0
- Biosynthesis of vancomycin group antibiotics: 1, 0
- Metabolism of xenobiotics by cytochrome P450: 1, 0
- long-chain fatty acid activation: 1, 0
- hydrogen oxidation II (aerobic, NAD): 1, 0
- N-Glycan biosynthesis: 1, 0
- S-adenosyl-L-methionine cycle I: 1, 0
- Glycosphingolipid biosynthesis - ganglio series: 1, 0
- Penicillin and cephalosporin biosynthesis: 1, 0
- hydrogen oxidation III (anaerobic, NADP): 1, 0
- UREA CYCLE: 1, 0
- vancomycin resistance I: 1, 0
- Biosynthesis of unsaturated fatty acids: 1, 0
- alpha-Linolenic acid metabolism: 1, 0
- enterobacterial common antigen biosynthesis: 1, 0
- superpathway of cytosolic glycolysis (plants), pyruvate dehydrogenase and TCA cycle: 1, 0
- superpathway of branched chain amino acid biosynthesis: 1, 0
- superpathway of phospholipid biosynthesis I (bacteria): 1, 0
- Flavone and flavonol biosynthesis: 1, 0
- 1,5-anhydrofructose degradation: 1, 0
- Retinol metabolism: 1, 0
- Lipoic acid metabolism: 1, 0
- sulfide oxidation III (persulfide dioxygenase): 1, 0
- ketogluconate metabolism: 1, 0
- Polyketide sugar unit biosynthesis: 1, 0
- ATP biosynthesis: 1, 0
- L-leucine degradation I: 1, 0

Biomass reaction Biomass_Bacteria: 54.613 H2O + 59.98 ATP + 0.001787 NAD + 4.5e-05 NADH + 0.000335 NADPH + 0.000112 NADP + 0.000168 CoA + 0.01128 NH3 + 0.000223 FAD + 0.000223 Pyridoxal phosphate + 0.000223 S-Adenosyl-L-methionine + 0.000279 Acetyl-CoA + 0.2557 L-Glutamate + 0.000223 Heme + 0.003008 Mn2+ + 0.5953 Glycine + 0.003008 Zn2+ + 0.4991 L-Alanine + 0.2091 GTP + 0.3334 L-Lysine + 0.2342 L-Aspartate + 0.000223 GSH + 0.00376 Sulfate + 0.2874 L-Arginine + 0.1298 CTP + 0.2557 L-Glutamine + 0.2097 L-Serine + 0.000223 TPP + 0.003008 Cu2+ + 0.1493 L-Methionine + 0.1401 UTP + 0.004512 Ca2+ + 0.05523 L-Tryptophan + 0.18 L-Phenylalanine + 0.134 L-Tyrosine + 3.1e-05 Malonyl-CoA + 9.8e-05 Succinyl-CoA + 0.08899 L-Cysteine + 0.000223 Tetrahydrofolate + 0.004512 Cl- + 0.4378 L-Leucine + 0.02481 dATP + 0.03327 Putrescine + 0.0921 L-Histidine + 0.000223 5-10-Methylenetetrahydrofolate + 0.2148 L-Proline + 0.2342 L-Asparagine + 0.003008 Co2+ + 0.4119 L-Valine + 0.2465 L-Threonine + 0.000223 10-Formyltetrahydrofolate + 0.000223 Chorismate + 0.000223 Riboflavin + 0.02561 dGTP + 0.007519 Mg + 0.006744 Spermidine + 0.2823 L-Isoleucine + 0.000223 5-Methyltetrahydrofolate + 0.02561 dCTP + 0.02481 TTP + 0.000223 Siroheme + 5.5e-05 Bactoprenyl diphosphate + 0.006767 Fe2+ + 0.006767 fe3 + 0.001345 two linked disacharide tripeptide murein units (uncrosslinked, middle of chain) + 0.000605 two disacharide linked murein units, tripeptide crosslinked tetrapeptide (A2pm->D-ala) (middle of chain) + 0.005381 two linked disacharide tetrapeptide murein units (uncrosslinked, middle of chain) + 0.005448 two disacharide linked murein units, tetrapeptide corsslinked tetrapeptide (A2pm->D-ala) (middle of chain) + 0.000673 three disacharide linked murein units (tetrapeptide crosslinked tetrapeptide (A2pm->D-ala) & tetrapeptide corsslinked tetrapeptide (A2pm->D-ala)) (middle of chain) => 59.81 ADP + 58.8062 Phosphate + 0.7498 PPi + 59.81 H+ + Biomass